1778.15 (emmamglass/ProbioticsAndWomensHealth): Chloroalkane and chloroalkene degradation
Organism: Mycobacterium gordonae
9 reactions and 48 genes.
The model file names no subsystems; reactions are grouped by the subsystem or pathway that their identifiers have in BiGG, VMH, KEGG or MetaCyc, so a group may be only a fragment of its pathway.
Identifiers like mkn:MKAN_09825 are KEGG genes, often of other species, which seem to stand in for this genome's matching genes.

- 2-Chloroethanal + H2O + NAD <-> Chloroacetic acid + NADH + 2 H+ in the cytosol. Chloroacetaldehyde:NAD+ oxidoreductase (EC 1.2.1.-, 1.2.1.3), encoded by mkn:MKAN_09825 or mir:OCQ_12480 or mav:MAV_0713 or mrh:MycrhN_0082 or mll:B1R94_13695 or mmi:MMAR_0472 or msg:MSMEI_0320 or mia:OCU_11780 or rop:ROP_pROB01-04030 or mhad:B586_01640 or mkn:MKAN_22845 or mkn:MKAN_05790.
- cis-1,3-Dichloropropene + H2O <-> H+ + Cl- + cis-3-Chloro-2-propene-1-ol in the cytosol. cis-1,3-Dichloropropene chlorohydrolase (EC 3.8.1.5), encoded by pbut:DTO10_25255 or mrh:MycrhN_3875 or ome:OLMES_3894 or mhad:B586_11785 or asd:AS9A_0181 or samy:DB32_007926 or bsol:FSW04_09560.
- Dutch liquid + H2O <-> 2-Chloroethanol + H+ + Cl- in the cytosol. 1,2-Dichloroethane halidohydrolase (EC 3.8.1.5), encoded by pbut:DTO10_25255 or mrh:MycrhN_3875 or ome:OLMES_3894 or mhad:B586_11785 or asd:AS9A_0181 or samy:DB32_007926 or bsol:FSW04_09560.
- trans-1,3-Dichloropropene + H2O <-> trans-3-Chloro-2-propene-1-ol + H+ + Cl- in the cytosol. trans-1,3-Dichloropropene chlorohydrolase (EC 3.8.1.5), encoded by pbut:DTO10_25255 or mrh:MycrhN_3875 or ome:OLMES_3894 or mhad:B586_11785 or asd:AS9A_0181 or samy:DB32_007926 or bsol:FSW04_09560.
- cis-3-Chloro-2-propene-1-ol + NAD <-> NADH + H+ + cis-3-Chloroallyl aldehyde in the cytosol. cis-3-Chloro-2-propene-1-ol:NAD+ oxidoreductase (EC 1.1.1.1), encoded by bts:Btus_1061 or mdr:MDOR_25280 or mxe:MYXE_06840 or rby:CEJ39_17035 or bce:BC3498 or mmal:CKJ54_12165 or mmi:MMAR_0405 or mva:Mvan_0443 or nfa:NFA_35620 or aswu:HUW51_13725 or pact:CA264_20025 or bpe:BP0777 or mxe:MYXE_25530 or gpo:GPOL_c28920 or mdx:BTO20_12475 or mpa:MAP_1613c or aau:AAur_1866 or toy:FO059_07865 or pca:Pcar_2506 or mfj:MFLOJ_41770 or lbj:LBJ_2359 or bxe:Bxe_C1266.
- cis-3-Chloroallyl aldehyde + H2O -> cis-3-Chloroacrylic acid + 3 H+ in the cytosol. rxn06890 (EC 1.2.1.3), encoded by mkn:MKAN_09825 or mir:OCQ_12480 or mav:MAV_0713 or mrh:MycrhN_0082 or mll:B1R94_13695 or mmi:MMAR_0472 or msg:MSMEI_0320 or mia:OCU_11780 or rop:ROP_pROB01-04030 or mhad:B586_01640 or mkn:MKAN_22845 or mkn:MKAN_05790.
- Ethyne + H2O + ATP + H+ + Reducedferredoxin <-> Ethylene + ADP + Phosphate + Oxidizedferredoxin in the cytosol. Reduced Ferredoxin:Acetylene Oxidoreductase (Atp-Hydrolysing) (EC 1.18.6.1), encoded by geo:Geob_2455 or mig:Metig_1419 or chd:Calhy_2145 or mzi:HWN40_01995.
- H2O + NAD + Formaldehyde <-> NADH + Formate + 2 H+ in the cytosol. Formaldehyde dehydrogenase (EC 1.2.1.46), encoded by malk:MalAC0309_0109.
- 1,2-Ethanediol -> Ethylene oxide + H2O in the cytosol. ethylene oxide hydrolase (EC 3.3.2.10), encoded by sch:Sphch_3450 or tbh:Tbon_07320.